Aminobenzoate degradation in an organism or community that the file does not name
Subsystem of target_model_Cluster09_nrps_t1pks (kaist-sbml/gem), a genome-scale metabolic model of an organism or community that the file does not name. It holds 3 reactions and 6 genes.

- 4-Nitrophenyl + H2O <=> H+ + 4-nitrophenolate + Phosphate in the cytoplasm. 4-Nitrophenyl phosphate phosphohydrolase, encoded by SAP1_RS30845 or SAP1_RS14215 or SAP1_RS27250.
- H2O + Benzamide <=> benzoate + Ammonium in the cytoplasm. Acylamide aminohydrolase, encoded by SAP1_RS37820 or SAP1_RS34500.
- Benzoyl + H2O <=> benzoate + Phosphate in the cytoplasm. Benzoyl phosphate phosphohydrolase, encoded by SAP1_RS37980.